# Cardiolipin Biosynthesis CL(i-16:0/i-16:0/21:0/a-21:0) (PW546278)

Organism: Mus musculus
Category: Metabolic
Propagated by homology from PW467015

## Description
Cardiolipin (CL) is an important component of the inner mitochondrial membrane where it constitutes about 20% of the total lipid composition. It is essential for the optimal function of numerous enzymes that are involved in mitochondrial energy metabolism (Wikipedia). Cardiolipin biosynthesis occurs mainly in the mitochondria, but there also exists an alternative synthesis route for CDP-diacylglycerol that takes place in the endoplasmic reticulum. This second route may supplement this pathway. All membrane-localized enzymes are coloured dark green in the image. First, dihydroxyacetone phosphate (or glycerone phosphate) from glycolysis is used by the cytosolic enzyme glycerol-3-phosphate dehydrogenase [NAD(+)] to synthesize sn-glycerol 3-phosphate. Second, the mitochondrial outer membrane enzyme glycerol-3-phosphate acyltransferase esterifies an acyl-group to the sn-1 position of sn-glycerol 3-phosphate to form 1-acyl-sn-glycerol 3-phosphate (lysophosphatidic acid or LPA). Third, the enzyme 1-acyl-sn-glycerol-3-phosphate acyltransferase converts LPA into phosphatidic acid (PA or 1,2-diacyl-sn-glycerol 3-phosphate) by esterifying an acyl-group to the sn-2 position of the glycerol backbone. PA is then transferred to the inner mitochondrial membrane to continue cardiolipin synthesis. Fourth, magnesium-dependent phosphatidate cytidylyltransferase catalyzes the conversion of PA into CDP-diacylglycerol. Fifth, CDP-diacylglycerol--glycerol-3-phosphate 3-phosphatidyltransferase synthesizes phosphatidylglycerophosphate (PGP). Sixth, phosphatidylglycerophosphatase and protein-tyrosine phosphatase dephosphorylates PGP to form phosphatidylglycerol (PG). Last, cardiolipin synthase catalyzes the synthesis of cardiolipin by transferring a phosphatidyl group from a second CDP-diacylglycerol to PG. It requires a divalent metal cation cofactor.

## Reactions among these elements
1. Dihydroxyacetone phosphate + NADH => Glycerol 3-phosphate + NAD; catalyst: Glycerol-3-phosphate dehydrogenase [NAD(+)], cytoplasmic (Gpd1)

## Proteins
Glycerol-3-phosphate dehydrogenase [NAD(+)], cytoplasmic (Gpd1, P13707); Glycerol-3-phosphate dehydrogenase [NAD(+)], cytoplasmic (Gpd1, Q5DTS5); 1-Acyl-sn-glycerol-3-phosphate acyltransferase epsilon (Agpat5, Q9D1E8); 1-acyl-sn-glycerol-3-phosphate acyltransferase epsilon (Agpat5, Q8CGN6); Phosphatidate cytidylyltransferase 2 (Cds2, Q99L43); Phosphatidate cytidylyltransferase 2 (Cds2, Q6NSU1); CDP-diacylglycerol--glycerol-3-phosphate 3-phosphatidyltransferase, mitochondrial (Pgs1, Q8BHF7); CDP-diacylglycerol--glycerol-3-phosphate 3-phosphatidyltransferase, mitochondrial (Pgs1, Q8R4R7); Phosphatidylglycerophosphatase and protein-tyrosine phosphatase 1 (Ptpmt1, Q66GT5); Phosphatidylglycerophosphatase and protein-tyrosine phosphatase 1 (Ptpmt1, Q9D622); Glycerol-3-phosphate acyltransferase; Cardiolipin synthase

## Genes in the diagram
Gpam, Crls1

## Metabolites
CDP-DG(i-16:0/i-16:0); Coenzyme A; Cytidine monophosphate; Cytidine triphosphate; Dihydroxyacetone phosphate; Glycerol 3-phosphate; Hydrogen Ion; Isohexadecanoyl-CoA; NAD; NADH; PG(16:0/16:0); Phosphate; Pyrophosphate; Water